Lactobacillus kunkeei DSM 12361 = ATCC 700308 (Tjmoutinho/Lactobacillus): Pentose phosphate pathway
Organism: Apilactobacillus kunkeei DSM 12361 = ATCC 700308
11 reactions and 11 genes.
The model file names no subsystems; reactions are grouped by the subsystem or pathway that their identifiers have in BiGG, VMH, KEGG or MetaCyc, so a group may be only a fragment of its pathway.

- NAD + beta-D-Glucose ⇌ NADH + H+ + Gluconolactone in the cytosol. beta-D-Glucose:NAD+ 1-oxoreductase (EC 1.1.1.118, 1.1.1.47), encoded by 1423768_._4_._peg_._101 or 1423768_._4_._peg_._101.
- NADP + beta-D-Glucose ⇌ NADPH + H+ + Gluconolactone in the cytosol. beta-D-Glucose:NADP+ 1-oxoreductase (EC 1.1.1.119, 1.1.1.47), encoded by 1423768_._4_._peg_._101 or 1423768_._4_._peg_._101.
- ATP + 2-keto-3-deoxygluconate ⇌ ADP + H+ + 2-Keto-3-deoxy-6-phosphogluconate in the cytosol. ATP:2-dehydro-3-deoxy-D-gluconate 6-phosphotransferase (EC 2.7.1.178, 2.7.1.45), encoded by 1423768_._4_._peg_._367 or 1423768_._4_._peg_._924.
- ATP + GLCN ⇌ ADP + H+ + 6-Phospho-D-gluconate in the cytosol. ATP:D-Gluconate 6-phosphotransferase (EC 2.7.1.12), encoded by 1423768_._4_._peg_._402 or 1423768_._4_._peg_._402.
- NADP + 6-Phospho-D-gluconate → NADPH + CO2 + D-Ribulose5-phosphate in the cytosol. 6-Phospho-D-gluconate:NADP+ 2-oxidoreductase (decarboxylating) (EC 1.1.1.351, 1.1.1.44), encoded by 1423768_._4_._peg_._1178.
- D-Ribulose5-phosphate ⇌ D-Xylulose5-phosphate in the cytosol. D-Ribulose-5-phosphate 3-epimerase (EC 5.1.3.1), encoded by 1423768_._4_._peg_._627.
- Phosphate + D-Xylulose5-phosphate → H2O + Glyceraldehyde3-phosphate + Acetylphosphate in the cytosol. D-Xylulose 5-phosphate D-glyceraldehyde-3-phosphate-lyase (adding phosphate; acetyl-phosphate-forming) (EC 4.1.2.22, 4.1.2.9), encoded by 1423768_._4_._peg_._1089.
- D-Ribulose5-phosphate → ribose-5-phosphate in the cytosol. D-ribose-5-phosphate aldose-ketose-isomerase (EC 5.3.1.6), no gene assigned.
- ATP + ribose-5-phosphate ⇌ AMP + H+ + PRPP in the cytosol. ATP:D-ribose-5-phosphate diphosphotransferase (EC 2.7.6.1), encoded by 1423768_._4_._peg_._1276 or 1423768_._4_._peg_._447.
- NADP + beta-D-Glucose 6-phosphate ⇌ NADPH + H+ + 6-phospho-D-glucono-1-5-lactone in the cytosol. beta-D-Glucose-6-phosphate:NADP+ 1-oxoreductase (EC 1.1.1.49), encoded by 1423768_._4_._peg_._1177.
- H2O + 6-phospho-D-glucono-1-5-lactone → H+ + 6-Phospho-D-gluconate in the cytosol. 6-Phospho-D-glucono-1,5-lactone lactonohydrolase (EC 3.1.1.31), encoded by 1423768_._4_._peg_._884.

Genes: 1423768_._4_._peg_._101, 1423768_._4_._peg_._367, 1423768_._4_._peg_._924, 1423768_._4_._peg_._627, 1423768_._4_._peg_._884, 1423768_._4_._peg_._1276, 1423768_._4_._peg_._447, 1423768_._4_._peg_._1178, 1423768_._4_._peg_._1089, 1423768_._4_._peg_._402, 1423768_._4_._peg_._1177